A KEGG organism pathway
Organism: Bifidobacterium animalis subsp. lactis BLC1 (Prokaryotes > Bacteria > Actinomycetota > Bifidobacterium)
Derived from the reference map by orthology, which does not show that the pathway is active here.

Reactions
Enzyme N6-(dihydrolipoyl)lysine <=> Enzyme N6-(lipoyl)lysine. Enzyme N6-(dihydrolipoyl)lysine + NAD+ <=> Enzyme N6-(lipoyl)lysine + NADH + H+ (R07618, EC 1.8.1.4). Catalysed by dihydrolipoyl dehydrogenase: BLC1_0673.
Dihydrolipoylprotein <=> Lipoylprotein. Dihydrolipoylprotein + NAD+ <=> Lipoylprotein + NADH + H+ (R03815, EC 1.8.1.4). Catalysed by dihydrolipoyl dehydrogenase: BLC1_0673.
(R)-Lipoate => Lipoyl-AMP. ATP + (R)-Lipoate <=> Diphosphate + Lipoyl-AMP (R07770, EC 6.3.1.20). Catalysed by lipoate---protein ligase: BLC1_1316.
Octanoic acid => [Lipoyl-carrier protein E2]-N6-octanoyl-L-lysine. ATP + Octanoic acid + Lipoyl-carrier protein E2 <=> [Lipoyl-carrier protein E2]-N6-octanoyl-L-lysine + AMP + Diphosphate (R12429, EC 6.3.1.20). Catalysed by lipoate---protein ligase: BLC1_1316.
(R)-Lipoate => Lipoylprotein. ATP + (R)-Lipoate + Glycine cleavage system H <=> Lipoylprotein + AMP + Diphosphate (R12433, EC 6.3.1.20). Catalysed by lipoate---protein ligase: BLC1_1316.
Dihydrolipoate => Dihydrolipoyl-AMP. ATP + Dihydrolipoate <=> Dihydrolipoyl-AMP + Diphosphate (R12434). Catalysed by lipoate---protein ligase: BLC1_1316.
(R)-Lipoate => Enzyme N6-(lipoyl)lysine. ATP + (R)-Lipoate + Lipoyl-carrier protein E2 <=> Enzyme N6-(lipoyl)lysine + AMP + Diphosphate (R12449, EC 6.3.1.20). Catalysed by lipoate---protein ligase: BLC1_1316.

Other genes on the map
BLC1_1322: glycine cleavage system H protein [K02437]

The pathway described above: Lipoic acid metabolism - Bifidobacterium animalis subsp. lactis BLC1
KEGG pathway bbc00785
Class: Metabolism > Metabolism of cofactors and vitamins
